Gut microbiome atlas model msp_1263c: Tryptophan metabolism
Organism: Prevotella sp. UBA641 (metagenomic species pangenome msp_1263c)
6 reactions.
The model file names no subsystems; reactions are grouped by the subsystem or pathway that their identifiers have in BiGG, VMH, KEGG or MetaCyc, so a group may be only a fragment of its pathway.

1. L-Tryptophan:oxygen 2-oxidoreductase(decarboxylating) (rxn00479), EC 1.13.12.3
   O2 + L-Tryptophan → H2O + CO2 + Indole-3-acetamide  (cytosol)

2. Indole-3-acetamide amidohydrolase (rxn02222), EC 3.5.1.4
   H2O + Indole-3-acetamide → NH3 + Indoleacetate  (cytosol)

3. 3-Indoleacetonitrile aminohydrolase (rxn02219), EC 3.5.5.1
   2 H2O + 3-Indoleacetonitrile ⇌ NH3 + Indoleacetate  (cytosol)

4. N-Formylanthranilate amidohydrolase (rxn00729), EC 3.5.1.9
   H2O + Formylanthranilate ⇌ Formate + H+ + Anthranilate  (cytosol)

5. N-Formyl-L-kynurenine amidohydrolase (rxn01437), EC 3.5.1.9
   H2O + N-Formylkynurenine ⇌ Formate + H+ + L-Kynurenine  (cytosol)

6. Aryl-formylamine amidohydrolase (rxn03362), EC 3.5.1.9
   H2O + 5-Hydroxy-N-formylkynurenine ⇌ Formate + H+ + 5-Hydroxykynurenine  (cytosol)